One subsystem of Hyphomicrobium-nitrativorans (paromita98/RECONSTRUCTION-OF-GENOME-SCALE-METABOLIC-MODEL), a genome-scale metabolic model of Hyphomicrobium nitrativorans: 3 reactions and 1 gene.

- 2-Oxoglutarate + L-Tryptophan <-> L-Glutamate + Indolepyruvate in the cytosol. L-Tryptophan:2-oxoglutarate aminotransferase (EC 2.6.1.1, 2.6.1.57, 2.6.1.27), encoded by NC_022997_1_1912872_1914077.
- 2-Oxoglutarate + 5-Hydroxy-L-tryptophan <-> L-Glutamate + 5-Hydroxyindolepyruvate in the cytosol. 5-Hydroxy-L-tryptophan:2-oxoglutarate aminotransferase (EC 2.6.1.1, 2.6.1.57, 2.6.1.27), encoded by NC_022997_1_1912872_1914077.
- H+ + Indolepyruvate -> CO2 + Indoleacetaldehyde in the cytosol. 3-(indol-3-yl)pyruvate carboxy-lyase [(2-indol-3-yl)acetaldehyde-forming] (EC 4.1.1.43), no gene assigned.

Subsystem: L-tryptophan degradation VIII (to tryptophol)